Sulfur metabolism in Bacillus sp. bc15
Subsystem of Bacillus_sp._bc15 (ranjanpornl/smetana_tests), a genome-scale metabolic model of Bacillus sp. bc15. It holds 3 reactions.
The model file names no subsystems; reactions are grouped by the subsystem or pathway that their identifiers have in BiGG, VMH, KEGG or MetaCyc, so a group may be only a fragment of its pathway.

- Aminoacetaldehyde + H2O + NAD+ <-> Glycine + 2 H+ + NADH in the cytosol. Aminoacetaldehyde oxidation, no gene assigned.
- Methanethiol + 3 H2O + 3 NADP+ <-> 4 H+ + Methanesulfonate + 3 NADPH in the cytosol. Metanesulfonate reductase  NADPH2 (EC 1.8.2.2), no gene assigned.
- Oxidized glutathione + Hydrogen sulfide + Sulfite -> 2 Reduced glutathione + Thiosulfate in the cytosol. Thiosulfate Reductase (EC 2.8.1.3), no gene assigned.